Purine metabolism in Bacteroidales bacterium UBA3300
Subsystem of 1950481.0 (lanl/friendlyNets), a genome-scale metabolic model of Bacteroidales bacterium UBA3300. It holds 54 reactions and 32 genes.
The model file names no subsystems; reactions are grouped by the subsystem or pathway that their identifiers have in BiGG, VMH, KEGG or MetaCyc, so a group may be only a fragment of its pathway.

- XTP + H2O → XMP + PPi + 2 H+ in the cytosol. XTP pyrophosphohydrolase (EC 3.6.1.-, 3.6.1.19, 3.6.1.66), encoded by MDA3824083.1.
- H2O + ATP + L-Glutamine + XMP → PPi + AMP + L-Glutamate + 3 H+ + GMP in the cytosol. Xanthosine-5'-phosphate:L-glutamine amido-ligase (AMP-forming) (EC 6.3.5.2), encoded by MDA3822037.1 or MDA3822899.1 or MDA3822037.1 or MDA3822899.1.
- GMP + H2O → Guanosine + Phosphate in the cytosol. Guanosine 5'-monophosphate phosphohydrolase (EC 3.1.3.5), encoded by MDA3823972.1 or MDA3823468.1.
- Phosphate + Guanosine ⇌ Guanine + Ribose 1-phosphate in the cytosol. guanosine:phosphate alpha-D-ribosyltransferase (EC 2.4.2.1, 2.4.2.15), encoded by MDA3821671.1.
- PRPP + Guanine → PPi + H+ + GMP in the cytosol. GMP:diphosphate 5-phospho-alpha-D-ribosyltransferase (EC 2.4.2.22, 2.4.2.7, 2.4.2.8), encoded by MDA3822786.1.
- ATP + H+ + GMP → ADP + GDP in the cytosol. ATP:GMP phosphotransferase (EC 2.7.4.8), no gene assigned.
- Phosphate + Deoxyguanosine ⇌ Guanine + deoxyribose-1-phosphate in the cytosol. Deoxyguanosine:orthophosphate ribosyltransferase (EC 2.4.2.1, 2.4.2.4), encoded by MDA3821671.1.
- H2O + Guanosine ⇌ D-Ribose + Guanine in the cytosol. Guanosine ribohydrolase (EC 3.2.2.1, 3.2.2.8), encoded by MDA3822269.1.
- Xanthosine + H2O ⇌ D-Ribose + XAN in the cytosol. Xanthosine ribohydrolase (EC 3.2.2.1, 3.2.2.8), encoded by MDA3822269.1.
- H2O + Inosine ⇌ D-Ribose + HYXN in the cytosol. Inosine ribohydrolase (EC 3.2.2.1, 3.2.2.2, 3.2.2.8), encoded by MDA3822269.1.
- PRPP + HYXN → IMP + PPi + H+ in the cytosol. IMP:diphosphate phospho-D-ribosyltransferase (EC 2.4.2.8), encoded by MDA3822786.1.
- GTP + L-Aspartate + IMP → Adenylosuccinate + Phosphate + GDP + 2 H+ in the cytosol. IMP:L-aspartate ligase (GDP-forming) (EC 6.3.4.4), encoded by MDA3822225.1.
- H2O + IMP → Phosphate + Inosine in the cytosol. Inosine 5'-monophosphate phosphohydrolase (EC 3.1.3.5, 3.1.3.99), encoded by MDA3823972.1 or MDA3823468.1.
- Phosphate + Inosine ⇌ Ribose 1-phosphate + HYXN in the cytosol. inosine:phosphate alpha-D-ribosyltransferase (EC 2.4.2.1, 2.4.2.15), encoded by MDA3821671.1.
- Phosphate + Deoxyinosine ⇌ HYXN + deoxyribose-1-phosphate in the cytosol. Deoxyinosine:orthophosphate ribosyltransferase (EC 2.4.2.1, 2.4.2.4), encoded by MDA3821671.1.
- Phosphate + Deoxyadenosine ⇌ deoxyribose-1-phosphate + Adenine in the cytosol. Deoxyadenosine:orthophosphate ribosyltransferase (EC 2.4.2.1), encoded by MDA3821671.1.
- Adenine + H2O + H+ → NH3 + HYXN in the cytosol. Adenine aminohydrolase (EC 3.5.4.2), encoded by MDA3822086.1.
- H2O + AMP ⇌ ribose-5-phosphate + Adenine in the cytosol. AMP phosphoribohydrolase (EC 3.2.2.4), encoded by MDA3823415.1.
- Phosphate + Adenosine ⇌ Adenine + Ribose 1-phosphate in the cytosol. Adenosine:phosphate alpha-D-ribosyltransferase (EC 2.4.2.1), encoded by MDA3821671.1.
- Phosphate + Xanthosine ⇌ XAN + Ribose 1-phosphate in the cytosol. Xanthosine:orthophosphate ribosyltransferase (EC 2.4.2.-, 2.4.2.1), encoded by MDA3821671.1.
- H2O + IMP ⇌ FAICAR in the cytosol. IMP 1,2-hydrolase (decyclizing) (EC 2.1.2.3, 3.5.4.10), encoded by MDA3822959.1 or MDA3821642.1.
- AICAR + 10-Formyltetrahydrofolate ⇌ Tetrahydrofolate + FAICAR in the cytosol. 10-Formyltetrahydrofolate:5'-phosphoribosyl-5-amino-4-imidazolecarboxamide formyltransferase (EC 2.1.2.3), encoded by MDA3821642.1.
- 10-Formyltetrahydrofolate + GAR ⇌ H+ + Tetrahydrofolate + N-Formyl-GAR in the cytosol. 10-Formyltetrahydrofolate:5'-phosphoribosylglycinamide formyltransferase (EC 2.1.2.2), encoded by MDA3823298.1.
- H2O + ATP + L-Glutamine + N-Formyl-GAR → ADP + Phosphate + L-Glutamate + H+ + 5'-Phosphoribosylformylglycinamidine in the cytosol. 5'-Phosphoribosylformylglycinamide:L-glutamine amido-ligase (ADP-forming) (EC 6.3.5.3), encoded by (MDA3821699.1 or MDA3821886.1) and MDA3821699.1.
- 5'-Phosphoribosylformylglycinamidine + ATP → AIR + ADP + Phosphate + H+ in the cytosol. 2-(Formamido)-N1-(5-phosphoribosyl)acetamidine cyclo-ligase (ADP-forming) (EC 6.3.3.1), encoded by MDA3823139.1.
- ATP + Guanosine → ADP + H+ + GMP in the cytosol. ATP:guanosine 5'-phosphotransferase (EC 2.7.1.73), no gene assigned.
- H2O + XMP → Phosphate + Xanthosine in the cytosol. Xanthosine 5'-phosphate phosphohydrolase (EC 3.1.3.5), encoded by MDA3823972.1 or MDA3823468.1.
- Guanosine 3',5'-bis(diphosphate) + H2O → PPi + GDP in the cytosol. guanosine-3',5'-bis(diphosphate) 3'-diphosphohydrolase (EC 3.1.7.2), encoded by MDA3821890.1 or MDA3823186.1.
- ITP + H2O → PPi + 2 H+ + IMP in the cytosol. Inosine 5'-triphosphate pyrophosphohydrolase (EC 3.6.1.-, 3.6.1.19, 3.6.1.8), encoded by MDA3824083.1.
- ATP + AMP + H+ ⇌ 2 ADP in the cytosol. ATP:AMP phosphotransferase (EC 2.7.4.3), encoded by MDA3822785.1.
- dGTP + Pyruvate ⇌ dGDP + Phosphoenolpyruvate + H+ in the cytosol. dGTP:pyruvate 2-O-phosphotransferase (EC 2.7.1.40), encoded by MDA3821695.1.
- Pyruvate + dATP ⇌ Phosphoenolpyruvate + H+ + dADP in the cytosol. dATP:pyruvate 2-O-phosphotransferase (EC 2.7.1.40), encoded by MDA3821695.1.
- ATP + H+ + dAMP ⇌ ADP + dADP in the cytosol. ATP:dAMP phosphotransferase (EC 2.7.4.11, 2.7.4.3), encoded by MDA3822785.1.
- H2O + L-Glutamine + PRPP → 5-Phosphoribosylamine + PPi + L-Glutamate + H+ in the cytosol. 5-phosphoribosylamine:diphosphate phospho-alpha-D-ribosyltransferase (glutamate-amidating) (EC 2.4.2.14), encoded by MDA3821429.1 or MDA3824214.1.
- ATP + Glycine + 5-Phosphoribosylamine → ADP + Phosphate + H+ + GAR in the cytosol. 5-Phospho-D-ribosylamine:glycine ligase (ADP-forming) (EC 6.3.4.13), encoded by MDA3822183.1.
- H2O + AMP → Phosphate + Adenosine in the cytosol. Adenosine 5'-monophosphate phosphohydrolase (EC 3.1.3.5), encoded by MDA3823972.1.
- 5-phosphoribosyl-5-carboxyaminoimidazole ⇌ 5'-Phosphoribosyl-4-carboxy-5-aminoimidazole in the cytosol. 5-carboxyamino-1-(5-phospho-D-ribosyl)imidazole carboxymutase (EC 5.4.99.18), encoded by MDA3822787.1.
- 5'-Phosphoribosyl-4-carboxy-5-aminoimidazole + ATP + L-Aspartate → SAICAR + ADP + Phosphate + H+ in the cytosol. 1-(5-Phosphoribosyl)-5-amino-4-carboxyimidazole:L-aspartate ligase (ADP-forming) (EC 6.3.2.6), encoded by MDA3821585.1.
- ATP + Sulfate → PPi + APS in the cytosol. ATP:sulfate adenylyltransferase (EC 2.7.7.4), encoded by MDA3821986.1 or MDA3821987.1.
- Pyruvate + GTP → GDP + Phosphoenolpyruvate + H+ in the cytosol. GTP:pyruvate 2-O-phosphotransferase (EC 2.7.1.40), encoded by MDA3821695.1.
- ATP + GTP → Guanosine 5'-triphosphate,3'-diphosphate + AMP + 2 H+ in the cytosol. ATP:GTP 3'-diphosphotransferase (EC 2.7.6.5), encoded by MDA3821890.1 or MDA3823186.1.
- ATP → cAMP + PPi + H+ in the cytosol. ATP diphosphate-lyase (cyclizing; 3',5'-cyclic-AMP-forming) (EC 4.6.1.1), encoded by MDA3823155.1.
- H2O + dGTP → PPi + 2 H+ + dGMP in the cytosol. 2'-Deoxyguanosine 5'-triphosphate diphosphohydrolase (EC 3.6.1.-, 3.6.1.19), encoded by MDA3821588.1.
- dGMP + H2O → Deoxyguanosine + Phosphate in the cytosol. 2'-Deoxyguanosine 5'-monophosphate phosphohydrolase (EC 3.1.3.5), encoded by MDA3823972.1 or MDA3823468.1.
- ATP + Deoxyguanosine → ADP + H+ + dGMP in the cytosol. ATP:deoxyguanosine 5'-phosphotransferase (EC 2.7.1.113), encoded by MDA3822944.1 and MDA3822944.1.
- ATP + H+ + dGMP → ADP + dGDP in the cytosol. ATP:(d)GMP phosphotransferase (EC 2.7.4.12, 2.7.4.8), no gene assigned.
- H2O + GTP → PPi + 2 H+ + GMP in the cytosol. GTP diphosphohydrolase (diphosphate-forming) (EC 3.6.1.19, 3.6.1.8), encoded by MDA3821588.1.
- GDP + trdrd → H2O + dGDP + trdox in the cytosol. 2'-Deoxyguanosine 5'-diphosphate:oxidized-thioredoxin 2'-oxidoreductase (EC 1.17.4.1), encoded by MDA3822921.1.
- H2O + ATP → PPi + AMP + 2 H+ in the cytosol. ATP diphosphohydrolase (diphosphate-forming) (EC 3.6.1.8), encoded by MDA3821588.1.
- dITP + H2O → dIMP + PPi + 2 H+ in the cytosol. 2'-Deoxyinosine-5'-triphosphate pyrophosphohydrolase (EC 3.6.1.-, 3.6.1.19), encoded by MDA3824083.1.
- 5-Hydroxy-2-oxo-4-ureido-2,5-dihydro-1H-imidazole-5-carboxylate → (R)-Allantoin + CO2 in the cytosol. rxn04457, no gene assigned.
- ATP + GDP → ADP + GTP in the cytosol. ATP:GDP phosphotransferase (EC 2.7.4.6), no gene assigned.
- ATP + Deoxyadenosine → dAMP + ADP + H+ in the cytosol. ATP:deoxyadenosine 5'-phosphotransferase (EC 2.7.1.76), encoded by MDA3822944.1 and MDA3822944.1.
- H2O + dAMP → Phosphate + Deoxyadenosine in the cytosol. 2'-Deoxyadenosine 5'-monophosphate phosphohydrolase (EC 3.1.3.5), encoded by MDA3823972.1 or MDA3823468.1.

Genes: MDA3822786.1, MDA3821671.1, MDA3824083.1, MDA3821890.1, MDA3823186.1, MDA3822785.1, MDA3822086.1, MDA3823972.1, MDA3823468.1, MDA3823415.1, MDA3821695.1, MDA3822037.1, MDA3822899.1, MDA3822944.1, MDA3822269.1, MDA3821429.1, MDA3824214.1, MDA3822225.1, MDA3821585.1, MDA3822959.1, MDA3821642.1, MDA3822787.1, MDA3822183.1, MDA3821986.1, MDA3821987.1, MDA3823155.1, MDA3823139.1, MDA3821588.1, MDA3821699.1, MDA3821886.1, MDA3822921.1, MDA3823298.1